Cardiolipin Biosynthesis CL(i-14:0/i-12:0/i-18:0/i-18:0) (SMP0061874, PW062826)

Organism: Homo sapiens
Category: Disease

Description
Cardiolipin (CL) is an important component of the inner mitochondrial membrane where it constitutes about 20% of the total lipid composition. It is essential for the optimal function of numerous enzymes that are involved in mitochondrial energy metabolism. (Wikipedia) Cardiolipin biosynthesis occurs mainly in the mitochondria, but there also exists an alternative synthesis route for CDP-diacylglycerol that takes place in the endoplasmic reticulum. This second route may supplement this pathway. All membrane-localized enzymes are coloured dark green in the image. First, dihydroxyacetone phosphate (or glycerone phosphate) from glycolysis is used by the cytosolic enzyme glycerol-3-phosphate dehydrogenase [NAD(+)] to synthesize sn-glycerol 3-phosphate. Second, the mitochondrial outer membrane enzyme glycerol-3-phosphate acyltransferase esterifies an acyl-group to the sn-1 position of sn-glycerol 3-phosphate to form 1-acyl-sn-glycerol 3-phosphate (lysophosphatidic acid or LPA). Third, the enzyme 1-acyl-sn-glycerol-3-phosphate acyltransferase converts LPA into phosphatidic acid (PA or 1,2-diacyl-sn-glycerol 3-phosphate) by esterifying an acyl-group to the sn-2 position of the glycerol backbone. PA is then transferred to the inner mitochondrial membrane to continue cardiolipin synthesis. Fourth, magnesium-dependent phosphatidate cytidylyltransferase catalyzes the conversion of PA into CDP-diacylglycerol. Fifth, CDP-diacylglycerol--glycerol-3-phosphate 3-phosphatidyltransferase synthesizes phosphatidylglycerophosphate (PGP). Sixth, phosphatidylglycerophosphatase and protein-tyrosine phosphatase dephosphorylates PGP to form phosphatidylglycerol (PG). Last, cardiolipin synthase catalyzes the synthesis of cardiolipin by transferring a phosphatidyl group from a second CDP-diacylglycerol to PG. It requires a divalent metal cation cofactor. Newly synthesized cardiolipins undergo remodeling, a process carried out by the enzyme tafazzin. A mutated tafazzin gene disrupts this post-synthetic remodeling and causes Barth syndrome (BTHS), an X-linked human disease (PMID: 16973164). BTHS patients seem to lack acyl specificity and consequently, many potential cardiolipin species can exist (PMID: 16226238).

Proteins
Phosphatidate cytidylyltransferase 2 (CDS2, O95674); Cardiolipin synthase (CRLS1, Q9UJA2); CDP-diacylglycerol--glycerol-3-phosphate 3-phosphatidyltransferase, mitochondrial (PGS1, Q32NB8); Glycerol-3-phosphate acyltransferase 1, mitochondrial (GPAM, Q9HCL2); Glycerol-3-phosphate dehydrogenase [NAD(+)], cytoplasmic (GPD1, P21695); Phosphatidylglycerophosphatase and protein-tyrosine phosphatase 1 (PTPMT1, Q8WUK0); 1-acyl-sn-glycerol-3-phosphate acyltransferase epsilon (AGPAT5, Q9NUQ2)

Metabolites
CDP-DG(i-14:0/i-12:0); CDP-DG(i-18:0/i-18:0); CL(i-14:0/i-12:0/i-18:0/i-18:0); Coenzyme A; Cytidine monophosphate; Cytidine triphosphate; Dihydroxyacetone phosphate; Glycerol 3-phosphate; Hydrogen Ion; Isododecanoyl-CoA; Isotetradecanoyl-CoA; LPA(i-14:0/0:0); NAD; NADH; PA(i-14:0/i-12:0); PG(i-14:0/i-12:0); PGP(i-14:0/i-12:0); Phosphate; Pyrophosphate; Water

Reactions and transport
1. NADH + Dihydroxyacetone phosphate + Hydrogen Ion => NAD + Glycerol 3-phosphate; catalysed by Glycerol-3-phosphate dehydrogenase [NAD(+)], cytoplasmic (GPD1)
2. Isotetradecanoyl-CoA + Glycerol 3-phosphate => Coenzyme A + LPA(i-14:0/0:0); catalysed by Glycerol-3-phosphate acyltransferase 1, mitochondrial (GPAM)
3. LPA(i-14:0/0:0) + Isododecanoyl-CoA => Coenzyme A + PA(i-14:0/i-12:0); catalysed by 1-acyl-sn-glycerol-3-phosphate acyltransferase epsilon (AGPAT5)
4. PA(i-14:0/i-12:0) + Cytidine triphosphate => CDP-DG(i-14:0/i-12:0) + Pyrophosphate; catalysed by Phosphatidate cytidylyltransferase 2 (CDS2); EC 2.7.7.41
5. CDP-DG(i-14:0/i-12:0) + Glycerol 3-phosphate => Cytidine monophosphate + PGP(i-14:0/i-12:0); catalysed by CDP-diacylglycerol--glycerol-3-phosphate 3-phosphatidyltransferase, mitochondrial (PGS1); EC 2.7.8.5
6. Water + PGP(i-14:0/i-12:0) => PG(i-14:0/i-12:0) + Phosphate; catalysed by Phosphatidylglycerophosphatase and protein-tyrosine phosphatase 1 (PTPMT1)
7. PG(i-14:0/i-12:0) + CDP-DG(i-18:0/i-18:0) => Cytidine monophosphate + CL(i-14:0/i-12:0/i-18:0/i-18:0); catalysed by Cardiolipin synthase (CRLS1)

Linked pathways
Glycolysis via Dihydroxyacetone phosphate

References
PMID 16678169, PMID 21173190, PMID 22409430, PMID 18238778, PMID 16460752, PMID 24549054, PMID 7772607, PMID 14702039, PMID 17974005